DNA replication - Achromobacter sp. HNDS-1
KEGG pathway achh03030
Organism: Achromobacter sp. HNDS-1 (Prokaryotes > Bacteria > Betaproteobacteria > Achromobacter)
Genes are placed on KEGG's reference pathway by orthology. The organism may not use every step.
Only part of this genome's gene assignments is listed here.
Class: Genetic Information Processing > Replication and repair

[Genes]
- ligA (ABFG95_21140): DNA ligase (NAD+) [K01972; EC 6.5.1.2]
- dnaG (ABFG95_24150): DNA primase [K02316; EC 2.7.7.101]
- polA (ABFG95_22560): DNA polymerase I [K02335; EC 2.7.7.7]
- dnaE (ABFG95_23630): DNA polymerase III subunit alpha [K02337; EC 2.7.7.7]
- dnaN (ABFG95_14865): DNA polymerase III subunit beta [K02338; EC 2.7.7.7]
- holA (ABFG95_07515): DNA polymerase III subunit delta [K02340; EC 2.7.7.7]
- holB (ABFG95_26880): DNA polymerase III subunit delta' [K02341; EC 2.7.7.7]
- dnaX (ABFG95_08480): DNA polymerase III subunit gamma/tau [K02343; EC 2.7.7.7]
- ssb (ABFG95_08010): single-strand DNA-binding protein [K03111]
- ssb (ABFG95_14225): single-strand DNA-binding protein [K03111]
- rnhA (ABFG95_18500): ribonuclease HI [K03469; EC 3.1.26.4]
- rnhB (ABFG95_26755): ribonuclease HII [K03470; EC 3.1.26.4]
